Solarfood_original (AzizBenA/iABA974_SoF1_GEM): Glutamate metabolism
Organism: an organism or community that the file does not name
8 reactions and 5 genes.
The model file names no subsystems; reactions are grouped by the subsystem or pathway that their identifiers have in BiGG, VMH, KEGG or MetaCyc, so a group may be only a fragment of its pathway.

1. Glutaminase, EC 1.4.1.13, 1.4.7.1, 3.5.1.2, 3.5.1.38, 4.3.3.6, 6.3.4.2, 6.3.5.2, 6.3.5.4, 6.3.5.5
   L-Glutamine + H2O → L-Glutamate + Ammonium  (periplasm)
   Genes: AAFOLC_21170

2. UDP N acetylglucosamine diphosphorylase, EC 2.7.7.23
   N-Acetyl-D-glucosamine 1-phosphate + H+ + UTP ⇌ Diphosphate + UDP-N-acetyl-D-galactosamine  (cytosol)
   Genes: AAFOLC_15715

3. Glutamine synthetase, EC 6.3.1.2
   ATP + L-Glutamate + Ammonium → ADP + L-Glutamine + H+ + Phosphate  (cytosol)
   Genes: AAFOLC_16635

4. Glutaminase, EC 1.4.1.13, 1.4.7.1, 3.5.1.2, 3.5.1.38, 4.3.3.6, 6.3.4.2, 6.3.5.2, 6.3.5.4, 6.3.5.5
   L-Glutamine + H2O → L-Glutamate + Ammonium  (cytosol)
   Genes: AAFOLC_08880 or AAFOLC_21170

5. Glutamate dehydrogenase  NAD, EC 1.4.1.2, 1.4.1.3, 1.4.1.4
   L-Glutamate + H2O + NAD+ ⇌ 2-Oxoglutarate + H+ + NADH + Ammonium  (cytosol)
   Genes: AAFOLC_21315

6. Glutamate dehydrogenase (NADP), EC 1.4.1.13, 1.4.1.3, 1.4.1.4
   L-Glutamate + H2O + NADP+ ⇌ 2-Oxoglutarate + H+ + NADPH + Ammonium  (cytosol)
   Genes: AAFOLC_21170

7. Glutamate synthase  NADH2, EC 1.4.1.14
   2-Oxoglutarate + L-Glutamine + H+ + NADH → 2 L-Glutamate + NAD+  (cytosol)
   Genes: AAFOLC_21170

8. Glutamate synthase (NADPH), EC 1.4.1.13
   2-Oxoglutarate + L-Glutamine + H+ + NADPH → 2 L-Glutamate + NADP+  (cytosol)
   Genes: AAFOLC_21170